1290.137 (emmamglass/ProbioticsAndWomensHealth): Fatty Acid Degradation
Organism: Staphylococcus hominis
8 reactions and 14 genes.
The model file names no subsystems; reactions are grouped by the subsystem or pathway that their identifiers have in BiGG, VMH, KEGG or MetaCyc, so a group may be only a fragment of its pathway.
The model names genes by KEGG entries, such as shom:EGX58_03315. These are probably homologs, not this organism's own genes.

1. Acetyl-Coa C-Acyltransferase, Putative / 3-Ketoacyl-Coa Thiolase, Putative (rxn31210_c), EC 2.3.1.9
   2 Acetyl-CoA <=> Acetoacetyl-CoA + CoA  (cytosol)
   Genes: shom:EGX58_03315 or shom:EGX58_06155

2. primary_alcohol:NAD+ oxidoreductase (rxn05871_c), EC 1.1.1.1, 1.1.1.71
   1-Alcohol + NAD <=> NADH + H+ + RCHO  (cytosol)
   Genes: std:SPPN_10495 or shom:EGX58_04730 or reh:H16_B0517 or ssp:SSP1623 or bsm:BSM4216_0410 or reh:H16_B1699 or efa:EF0111

3. Aldehyde:NAD+ oxidoreductase (rxn15053_c), EC 1.2.1.3, 1.2.1.5
   H2O + NAD + RCHO <=> Fatty acid + NADH + 2 H+  (cytosol)
   Genes: shom:EGX58_06300 or shom:EGX58_08535 or shom:EGX58_08015

4. Butanoyl-CoA:oxygen 2-oxidoreductase (rxn31412_c), EC 1.3.3.6, 1.3.8.1, 1.3.99.-
   FAD + Butyryl-CoA <=> Crotonyl-CoA + FADH2  (cytosol)
   Genes: boz:DBV39_08730

5. Probable Enoyl-Coa Hydratase/Isomerase (rxn34630_c), EC 4.2.1.-, 4.2.1.17, 4.2.1.55
   H2O + Crotonyl-CoA <=> (S)-3-Hydroxybutyryl-CoA  (cytosol)
   Genes: dex:HWD60_13890

6. Lauroyl-CoA:(acceptor) 2,3-oxidoreductase (rxn31441_c), EC 1.3.3.6, 1.3.99.-, 1.3.99.13
   (2E)-Dodecenoyl-CoA + FADH2 => Lauroyl-CoA + FAD  (cytosol)
   Genes: boz:DBV39_08730

7. Octanoyl-CoA:oxygen 2-oxidoreductase (rxn31439_c), EC 1.3.3.6, 1.3.99.-, 1.3.99.13
   (2E)-Octenoyl-CoA + FADH2 => Octanoyl-CoA + FAD  (cytosol)
   Genes: boz:DBV39_08730

8. Decanoyl-CoA:(acceptor) 2,3-oxidoreductase (rxn31451_c), EC 1.3.3.6, 1.3.99.-, 1.3.99.13
   (2E)-Decenoyl-CoA + FADH2 => Decanoyl-CoA + FAD  (cytosol)
   Genes: boz:DBV39_08730